One subsystem of Paenibacillus_graminis_C4D1M (opencobra/cobratoolbox), a genome-scale metabolic model of Paenibacillus graminis: 16 reactions and 35 genes.

1. R-3-R-3-Hydroxybutanoyloxy-butanoate hydroxybutanoylhydrolase
   H2O + (R)-3-((R)-3-Hydroxybutanoyloxy)butanoate ⇌ H+ + 2 (R)-3-hydroxybutyrate  (cytosol)
   Genes: g.1267.peg.1882

2. (R)-3-Hydroxybutanoate:NAD+ oxidoreductase, EC 1.1.1.30
   NAD+ + (R)-3-hydroxybutyrate ⇌ H+ + NADH + acetoacetate  (cytosol)
   Genes: (g.1267.peg.421 or g.1267.peg.4557) or (g.1267.peg.5819 or g.1267.peg.6864)

3. Acetyl-CoA:acetoacetyl-CoA transferase, reversible
   Acetoacetyl-CoA + acetate ⇌ Acetyl-CoA + acetoacetate  (cytosol)
   Genes: unknown gene and (g.1267.peg.4871 or g.1267.peg.3262)

4. Acetyl-CoA:butyrate-CoA transferase, reversible
   acetate + Butanoyl-CoA ⇌ Acetyl-CoA + butyrate  (cytosol)
   Genes: (g.1267.peg.4871 or g.1267.peg.3262) and unknown gene

5. R R butanediol dehydrogenase, EC 1.1.1.4
   NAD+ + R R 2 3 Butanediol ⇌ H+ + NADH + (R)-Acetoin  (cytosol)
   Genes: g.1267.peg.3351

6. glutaryl-CoA dehydrogenase
   H+ + FAD + glutaryl-CoA(5-) → CO2 + crotonoyl-CoA(4-) + FADH2  (cytosol)
   Genes: g.1267.peg.327

7. acyl-CoA dehydrogenase (butanoyl-CoA), EC 1.3.1.44, 1.3.1.9, 1.3.99.2
   H+ + NADH + crotonoyl-CoA(4-) ⇌ NAD+ + Butanoyl-CoA  (cytosol)
   Genes: g.1267.peg.4160 or g.1267.peg.504 or g.1267.peg.4052 or g.1267.peg.750

8. acyl-CoA dehydrogenase (butanoyl-CoA)
   Butanoyl-CoA + FAD → crotonoyl-CoA(4-) + FADH2  (cytosol)
   Genes: g.1267.peg.633

9. Phosphate butyryltransferase (EC 2.3.1.19)
   phosphate + Butanoyl-CoA ⇌ CoA + Butanoyl phosphate  (cytosol)
   Genes: g.1267.peg.4158

10. Hydroxymethylglutaryl-CoA lyase, EC 4.1.3.4
   Hydroxymethylglutaryl-CoA → Acetyl-CoA + acetoacetate  (cytosol)
   Genes: g.1267.peg.5543 or g.1267.peg.915 or g.1267.peg.597 or g.1267.peg.6711 or g.1267.peg.971 or g.1267.peg.3767 or g.1267.peg.5291

11. malate decarboxylating oxidoreductase (decarboxylating), EC 1.1.1.83
   NAD+ + D-Malate → pyruvate + NADH + CO2  (cytosol)
   Genes: (g.1267.peg.1167 or g.1267.peg.1922) and (g.1267.peg.1922 or g.1267.peg.1167)

12. acetoacetyl-CoA reductase reversible
   H+ + NADPH + Acetoacetyl-CoA → NADP+ + (S)-3-hydroxybutanoyl-CoA(4-)  (cytosol)
   Genes: (g.1267.peg.4325 or g.1267.peg.2761) or (g.1267.peg.2761 or g.1267.peg.4325)

13. (S)-3-Hydroxybutanoyl-coa[c] 3-epimerase
   (S)-3-hydroxybutanoyl-CoA(4-) ⇌ (R)-3-hydroxybutanoyl-CoA(4-)  (cytosol)
   Genes: (g.1267.peg.5210 or g.1267.peg.1693 or g.1267.peg.4377) or (g.1267.peg.5210 or g.1267.peg.1693 or g.1267.peg.4377)

14. (S,S)-Butane-2,3-diol:NAD+ oxidoreductase
   NAD+ + (S,S)-2,3-Butanediol ⇌ H+ + NADH + (S)-Acetoin  (cytosol)
   Genes: g.1267.peg.3351

15. succinate-semialdehyde dehydrogenase (NAD), reversible
   H2O + NAD+ + Succinic semialdehyde ⇌ 2 H+ + NADH + Succinate  (cytosol)
   Genes: g.1267.peg.4176 or g.1267.peg.3496

16. succinate-semialdehyde dehydrogenase (NADP), reversible
   H2O + NADP+ + Succinic semialdehyde ⇌ 2 H+ + NADPH + Succinate  (cytosol)
   Genes: (g.1267.peg.2421 or g.1267.peg.6484 or g.1267.peg.2772 or g.1267.peg.1712 or g.1267.peg.4176) or g.1267.peg.3496

Subsystem: Butanoate metabolism